Exchange and demand reactions in an organism or community that the file does not name
Subsystem of Skeletal Muscle ['T3(81438)'] (ACabbia/tissueModels-distance), a genome-scale metabolic model of an organism or community that the file does not name. It holds 151 reactions.

Boundary reactions, lysosome, leaves the system: protein-linked asparagine residue (N-glycosylation site).
Boundary reactions, mitochondrion, leaves the system: dCTP; dTTP(4-).
Boundary reactions, endoplasmic reticulum, leaves the system: deacylated-(phosphoethanolaminyl-dimannosyl),(phosphoethanolaminyl)-mannosyl-glucosaminyl-acylphosphatidylinositol; deacylated-glycophosphatidylinositol (GPI)-anchored protein; O-phosphonatoethanaminium(1-); glycophosphatidylinositol (GPI) signal sequence (C-terminal peptide); phosphatidylethanolamine.
Boundary reactions, cytoplasm, leaves the system: spermine(4+); anthranilate; folic acid.
Boundary reactions, cytoplasm, both ways: L-citrulline; oleoyl-CoA(4-); 5(S)-HPETE(1-).
Boundary reactions, endoplasmic reticulum, both ways: acyl-GPI.
Boundary reactions, nucleus, leaves the system: gamma-aminobutyric acid.
Boundary reactions, extracellular space, both ways: 10-formyltetrahydrofolate(2-); 1-methylnicotinamide; 3,4-dihydroxyphenylethyleneglycol; 3',5'-cyclic GMP(1-); (S)-3-aminoisobutyric acid; (R)-3-aminoisobutyric acid; 1-methyl-4-imidazoleacetic acid; 17beta-hydroxy-5alpha-androstan-3-one; 5alpha-Dihydrotestosterone glucuronide; alpha-GalNAc-(1->3)-[alpha-Fuc-(1->2)]-beta-Gal-(1->3)-alpha-GalNAc-(1->3)-[alpha-Fuc-(1->2)]-beta-Gal-(1->4)-beta-GlcNAc-(1->3)-beta-Gal-(1->4)-beta-Glc-(1->1')-Cer; Type IIIAb; ADP(3-); all-cis-docosa-7,10,13,16-tetraenoic acid; beta-alanine; androsterone; androsterone 3-glucosiduronic acid; arachidate; arachidonate; L-ascorbate; ATP(4-); (+)-alpha-tocopherol; bilirubin(2-); 3',5'-cyclic AMP(1-); beta-carotene; chitin; (7Z,10Z,13Z,16Z,19Z)-docosapentaenoic acid; carbon monoxide; creatine; N-acylsphingosine 1-phosphate(2-); (4Z,7Z,10Z,13Z,16Z,19Z)-docosahexaenoate; hydrogen cyanide; diglyceride; (4Z,7Z,10Z,13Z,16Z)-docosa-4,7,10,13,16-pentaenoic acid; dehydroascorbide(1-); all-cis-icosa-8,11,14-trienoate; 2,6 dimethylheptanoyl carnitine; icosatetraenoic acid; elaidate; Lea glycolipid; alpha-Neu5Ac-(2->3)-beta-D-Gal (1->4)-[alpha-L-Fuc-(1->3)]-beta-D-GlcNAc-(1->3)-beta-D-Gal-(1->4)-beta-D-Glc-(1<->1')-Cer; alpha-L-Fuc-(1->2)-beta-D-Gal-(1->4)-[alpha-L-Fuc-(1->3)]-beta-D-GlcNAc-(1->3)-beta-D-Gal-(1->4)-beta-D-Glc-(1->1')-Cer; Leb glycolipid; Lacto-N-fucopentaosyl III ceramide; fucosyl galactosylgloboside; (Gal)4 (Glc)1 (GlcNAc)2 (LFuc)1 (Cer)1; alpha-D-Gal-(1->3)-beta-D-Gal-(1->4)-[alpha-L-Fuc-(1->3)]-beta-D-GlcNAc-(1->3)-[alpha-D-Gal-(1->3)-beta-D-Gal-(1->4)-[alpha-L-Fuc-(1->3)]-beta-D-GlcNAc-(1->6)]-beta-D-Gal-(1->4)-beta-D-GlcNAc-(1->3)-beta-D-Gal-(1->4)-beta-D-Glc-(1<->1')-Cer; L-gamma-glutamyl-L-alanine; glycerate; alpha-Neu5Ac-(2->8)-alpha-Neu5Ac-(2->3)-beta-Gal-(1->3)-beta-GalNAc-(1->4)-[alpha-Neu5Ac-(2->3)]-beta-Gal-(1->4)-beta-Glc-(1<->1')-Cer; palmitoleate; cerotate; margarate; iodide; leukotriene A4(1-); leukotriene B4(1-); leukotriene C4(2-); lignocerate; 1-lysophosphatidylcholine; monoglyceride; L-Metanephrine; N-Acetyl-beta-D-glucosaminyl-1,2-alpha-D-mannosyl-1,3-(N-acetyl-beta-D-glucosaminyl-1,2-alpha-D-mannosyl-1,6)-(N-acetyl-beta-D-glucosaminyl-1,4)-beta-D-mannosyl-1,4-N-acetyl-beta-D-glucosaminyl-R; noradrenaline; (15Z)-tetracosenoate; superoxide; octanoate; phosphatidylcholine; phosphatidylethanolamine; phosphatidylglycerol(1-); N(2)-phenylacetyl-L-glutaminate; phylloquinone; phytanate; phosphatidyl-L-serine(1-); pentadecanoic acid; All-trans-Retinol; fatty acid anion; sphinganine 1-phosphate(1-); sphingosine 1-phosphate(1-); all-cis-octadeca-6,9,12,15-tetraenoic acid; triglyceride; thiocyanate; (6Z,9Z,12Z,15Z,18Z,21Z)-tetracosahexaenoate; (6Z,9Z,12Z,15Z,18Z)-tetracosapentaenoate; all-cis-5,8,11,14,17-icosapentaenoate; testosterone; testosterone 17-glucosiduronic acid; 7,9-dihydro-1H-purine-2,6,8(3H)-trione; UTP(4-); trans-vaccenate; calciol; 16-hydroxypalmitate; cholesterol ester; 7alpha,26-dihydroxycholesterol; uroporphyrinogen I(8-); coproporphyrinogen I(4-); L-citrulline; N,N'-diacetylchitobiose; maltoheptaose; 3-hydroxy butyryl carnitine; 3-hydroxydodecanoylcarnitine; 3-hydroxydecanoylcarnitine; 3-hydroxyhexadecenoylcarnitine; 3-hydroxyhexadecanoylcarnitine; 3-hydroxy-isovaleryl carnitine; 3-hydroxyoctadecadienoylcarnitine; 3-hydroxyoctadecanoyl carnitine; 3-hydroxy-octadecenoyl carnitine; 3-hydroxy-tetradecanoyl carnitine; 3-hydroxy tetradecenoyl-7-carnitine; 3-hydroxy trans7,10-hexadecadienoyl carnitine; 3-hydroxy trans5,8tetradecadienoyl carnitine; O-butanoylcarnitine; tiglyl carnitine; glutaryl carnitine; O-hexanoylcarnitine; O-octanoyl-L-carnitine; erucic acid; behenate; isovaleryl carnitine; O-tetradecanoyl-L-carnitine; decanoate; trans-4-hydroxy-L-proline; cobamamide; S-sulfo-L-cysteine; FMN(3-); coenzyme Q10; ubiquinol-10; 4-methyl-2-oxopentanoate; 5-oxoprolinate; 3'-S-hydroxy-pravastatin; 3'-S-hydroxy-pravastatin-tetranor; deoxy-fluvastatin-dinor; N-desisopropyl-fluvastatin; trans-lactone-fluvastatin; hexanoate; D-glucopyranose.